Nicotinate and nicotinamide metabolism - Stutzerimonas stutzeri DSM 4166
KEGG pathway psr00760
Organism: Stutzerimonas stutzeri DSM 4166 (Prokaryotes > Bacteria > other Gammaproteobacteria > Stutzerimonas)
Genes are placed on KEGG's reference pathway by orthology. The organism may not use every step.
Class: Metabolism > Metabolism of cofactors and vitamins

NAD biosynthesis, aspartate => quinolinate => NAD (module M00115, complete in this genome)
(1) L-Aspartate => Iminoaspartate. L-Aspartate + Oxygen <=> Iminoaspartate + Hydrogen peroxide (R00481, EC 1.4.3.16). Catalysed by L-aspartate oxidase: nadB (PSTAA_1185).
(2) Iminoaspartate => Quinolinate. Quinolinate + 2 H2O + Orthophosphate <=> Iminoaspartate + Glycerone phosphate (R04292, EC 2.5.1.72). Catalysed by quinolinate synthase: nadA (PSTAA_2918).
(3) Quinolinate => Nicotinate D-ribonucleotide. Nicotinate D-ribonucleotide + Diphosphate + CO2 <=> Quinolinate + 5-Phospho-alpha-D-ribose 1-diphosphate (R03348, EC 2.4.2.19). Catalysed by nicotinate-nucleotide pyrophosphorylase (carboxylating): nadC (PSTAA_3728).
(4) Nicotinate D-ribonucleotide <=> Deamino-NAD+. ATP + Nicotinate D-ribonucleotide <=> Diphosphate + Deamino-NAD+ (R03005, EC 2.7.7.18). Catalysed by nicotinate-nucleotide adenylyltransferase: nadD (PSTAA_3867).
(5) Deamino-NAD+ => NAD+. ATP + Deamino-NAD+ + Ammonia <=> AMP + Diphosphate + NAD+ (R00189, EC 6.3.1.5). Catalysed by NAD+ synthase: nadE (PSTAA_1858).

Further reactions
- Succinate semialdehyde => Succinate. Succinate semialdehyde + NAD+ + H2O <=> Succinate + NADH + H+ (R00713, EC 1.2.1.16). Catalysed by succinate-semialdehyde dehydrogenase / glutarate-semialdehyde dehydrogenase: gabD-1 (PSTAA_0679), gabD-2 (PSTAA_0115).
- Succinate semialdehyde => Succinate. Succinate semialdehyde + NADP+ + H2O <=> Succinate + NADPH + H+ (R00714, EC 1.2.1.16, 1.2.1.79). Catalysed by succinate-semialdehyde dehydrogenase / glutarate-semialdehyde dehydrogenase: gabD-1, gabD-2.
- Nicotinate D-ribonucleotide <=> Nicotinate. Nicotinate D-ribonucleotide + Diphosphate + ADP + Orthophosphate <=> Nicotinate + 5-Phospho-alpha-D-ribose 1-diphosphate + ATP + H2O + H+ (R01724, EC 6.3.4.21). Catalysed by nicotinate phosphoribosyltransferase: pncB1 (PSTAA_3289).
- Nicotinate D-ribonucleotide => Nicotinate D-ribonucleoside. Nicotinate D-ribonucleotide + H2O <=> Nicotinate D-ribonucleoside + Orthophosphate (R03346, EC 3.1.3.5). Catalysed by 5'-nucleotidase: ushA (PSTAA_4293); 5'/3'-nucleotidase: surE (PSTAA_1593).
- Deamino-NAD+ => Nicotinate D-ribonucleotide. Deamino-NAD+ + H2O <=> AMP + Nicotinate D-ribonucleotide (R03004, EC 3.6.1.22, 3.6.1.9). Catalysed by NAD+ diphosphatase: nudC (PSTAA_2274); nucleoside triphosphate diphosphatase: mazG (PSTAA_2790).
- NAD+ => Nicotinamide D-ribonucleotide. NAD+ + H2O <=> AMP + Nicotinamide D-ribonucleotide (R00103, EC 3.6.1.22, 3.6.1.9). Catalysed by NAD+ diphosphatase: nudC; nucleoside triphosphate diphosphatase: mazG.
- Nicotinamide D-ribonucleotide <=> NAD+. ATP + Nicotinamide D-ribonucleotide <=> Diphosphate + NAD+ (R00137, EC 2.7.7.18). Catalysed by nicotinate-nucleotide adenylyltransferase: nadD.
- NAD+ => NADP+. ATP + NAD+ <=> ADP + NADP+ (R00104, EC 2.7.1.23). Catalysed by NAD+ kinase: ppnK (PSTAA_2528).
- NAD+ <=> NADP+. NADPH + NAD+ <=> NADP+ + NADH (R00112, EC 1.6.1.1). Catalysed by NAD(P) transhydrogenase: sthA (PSTAA_2768).
- NAD+ => Nicotinamide. NAD+ + Histone N6-acetyl-L-lysine + H2O <=> Nicotinamide + Histone-L-lysine + O-Acetyl-ADP-ribose + H+ (R10633, EC 2.3.1.286). Catalysed by NAD-dependent protein deacetylase/lipoamidase: PSTAA_1984, PSTAA_1316.
- NAD+ => Nicotinamide. NAD+ + Protein N6-acetyl-L-lysine + H2O <=> Nicotinamide + Protein lysine + O-Acetyl-ADP-ribose + H+ (R10634, EC 2.3.1.286). Catalysed by NAD-dependent protein deacetylase/lipoamidase: PSTAA_1984, PSTAA_1316.
- NAD+ <=> NADP+. NADPH + NAD+ + H+ <=> NADP+ + NADH + H+ (R13176, EC 7.1.1.1). Catalysed by proton-translocating NAD(P)+ transhydrogenase subunit alpha: pntAB (PSTAA_0145), pntAA (PSTAA_0146); proton-translocating NAD(P)+ transhydrogenase subunit beta: pntB (PSTAA_0144).
- Nicotinamide D-ribonucleotide => Nicotinate D-ribonucleotide. Nicotinamide D-ribonucleotide + H2O <=> Nicotinate D-ribonucleotide + Ammonia (R02322, EC 3.5.1.42). Catalysed by nicotinamide-nucleotide amidase: PSTAA_1530, PSTAA_2167.
- Nicotinamide D-ribonucleotide => Nicotinamide-beta-riboside. Nicotinamide D-ribonucleotide + H2O <=> Nicotinamide-beta-riboside + Orthophosphate (R02323, EC 3.1.3.5). Catalysed by 5'-nucleotidase: ushA; 5'/3'-nucleotidase: surE.

Modules complete in this genome
- NAD biosynthesis, aspartate => quinolinate => NAD (M00115)
